phospholipid biosynthesis CL(16:1(9Z)/16:1(9Z)/18:1(9Z)/17:0cycw7c) (PW001548)

Organism: Escherichia coli K-12 MG1655
Source: ECMDB

Reactions of these enzymes among the pathway's metabolites
1. Dihydroxyacetone phosphate + Hydrogen Ion + NADPH => NADP + Glycerol 3-phosphate; enzyme: Glycerol-3-phosphate dehydrogenase [NAD(P)+] (gpsA)
2. DG(19:1(9Z)/18:1(9Z)/0:0) + Hydrogen Ion + Cytidine triphosphate => Pyrophosphate + CDP-DG(19:1(9Z)/18:1(9Z)); enzyme: Phosphatidate cytidylyltransferase (cdsA)
3. CDP-DG(19:1(9Z)/18:1(9Z)) + Glycerol 3-phosphate => Hydrogen Ion + Cytidine monophosphate + PGP(18:1(9Z)/18:1(9Z)); enzyme: CDP-diacylglycerol--glycerol-3-phosphate 3-phosphatidyltransferase (pgsA)
4. Water + PGP(16:1(9Z)/16:1(9Z)) => Phosphate + PG(16:1(9Z)/16:1(9Z)); enzyme: Phosphatidylglycerophosphatase A (pgpA), Phosphatidylglycerophosphatase B (pgpB)
5. PS(17:0/18:1(11Z)) + Hydrogen Ion => PE(17:0/18:1(11Z)) + Carbon dioxide; enzyme: Phosphatidylserine decarboxylase proenzyme (psd)

Proteins
1-acyl-sn-glycerol-3-phosphate acyltransferase (plsC, b3018, P26647); Acyl carrier protein (acpP, b1094, P0A6A8); CDP-diacylglycerol--glycerol-3-phosphate 3-phosphatidyltransferase (pgsA, b1912, P0ABF8); CDP-diacylglycerol--serine O-phosphatidyltransferase (pssA, b2585, P23830); Cardiolipin synthase C (clsC, b1046, P75919); Glycerol-3-phosphate acyltransferase (plsB, b4041, P0A7A7); Glycerol-3-phosphate dehydrogenase [NAD(P)+] (gpsA, b3608, P0A6S7); Phosphatidate cytidylyltransferase (cdsA, b0175, P0ABG1); Phosphatidylglycerophosphatase A (pgpA, b0418, P18200); Phosphatidylglycerophosphatase B (pgpB, b1278, P0A924); Phosphatidylserine decarboxylase proenzyme (psd, b4160, P0A8K1)

Metabolites
CDP-DG(19:1(9Z)/18:1(9Z)); CL(16:1(9Z)/16:1(9Z)/18:1(9Z)/17:0cycw7c); Carbon dioxide; Coenzyme A; Cytidine monophosphate; Cytidine triphosphate; DG(19:1(9Z)/18:1(9Z)/0:0); Dihydroxyacetone phosphate; Ethanolamine; Glycerol 3-phosphate; Hydrogen ion; L-Serine; LPA(18:1(9Z)/0:0); NADP; NADPH; Octadecenoyl-CoA (N-C18:1CoA); PE(17:0/18:1(11Z)); PG(16:1(9Z)/16:1(9Z)); PGP(16:1(9Z)/16:1(9Z)); PGP(18:1(9Z)/18:1(9Z)); PS(17:0/18:1(11Z)); PS(19:iso/18:1(9Z)); Phosphate; Pyrophosphate; Stearoyl-CoA; Water